One subsystem of Phenylobacterium-zucineum (paromita98/RECONSTRUCTION-OF-GENOME-SCALE-METABOLIC-MODEL), a genome-scale metabolic model of Phenylobacterium zucineum: 5 reactions and 2 genes.

1. D-glycero-beta-D-manno-heptose-7-phosphate aldose-ketose-isomerase, EC 5.3.1.28
   Sedoheptulose7-phosphate <=> D-Glycero-D-manno-heptose7-phosphate  (cytosol)

2. ATP:D-glycero-beta-D-manno-heptose 7-phosphate 1-phosphotransferase, EC 2.7.1.167
   ATP + D-Glycero-D-manno-heptose7-phosphate => H+ + ADP + D-Glycero-D-manno-heptose1-7-bisphosphate  (cytosol)
   Genes: NC_011144_1_1833507_1832104

3. D-glycero-beta-D-manno-heptose 1,7-bisphosphate 7-phosphohydrolase, EC 3.1.3.82
   H2O + D-Glycero-D-manno-heptose1-7-bisphosphate => Phosphate + D-Glycero-D-manno-heptose1-phosphate  (cytosol)

4. ATP:D-glycero-beta-D-manno-heptose 1-phosphate adenylyltransferase, EC 2.7.7.70
   ATP + D-Glycero-D-manno-heptose1-phosphate <=> PPi + ADP-D-glycero-D-manno-heptose  (cytosol)
   Genes: NC_011144_1_1833507_1832104

5. ADP-D-glycero-D-manno-heptose 6-epimerase, EC 5.1.3.20
   ADP-D-glycero-D-manno-heptose <=> ADP-L-glycero-D-manno-heptose  (cytosol)
   Genes: NC_011144_1_1832077_1831124

Subsystem: ADP-L-glycero-beta-D-manno-heptose biosynthesis